iBWG_1329 (pascalaldo/bigg_models_data): Threonine and Lysine Metabolism
Organism: an organism or community that the file does not name
17 reactions and 17 genes.
The model file names no subsystems; reactions are grouped by the subsystem or pathway that their identifiers have in BiGG, VMH, KEGG or MetaCyc, so a group may be only a fragment of its pathway.

1. aspartate kinase, EC 2.7.2.4
   L-Aspartate + ATP ⇌ 4-Phospho-L-aspartate + ADP  (cytosol)
   Genes: BWG_0002 or BWG_3609 or BWG_3680

2. aspartate-semialdehyde dehydrogenase, EC 1.2.1.11
   L-Aspartate 4-semialdehyde + NADP+ + Phosphate ⇌ 4-Phospho-L-aspartate + H+ + NADPH  (cytosol)
   Genes: BWG_3125

3. L-allo-threonine dehydrogenase, EC 1.1.1.381
   L-Allo-threonine + NADP+ ⇌ L-2-Amino-3-oxobutanoate + H+ + NADPH  (cytosol)
   Genes: BWG_1359

4. L-2-amino-3-oxobutanoate decarboxylation (spontaneous), EC 1.1.1.381
   L-2-Amino-3-oxobutanoate + H+ → Aminoacetone + CO2  (cytosol)
   Genes: none (spontaneous)

5. aminopropanol dehydrogenase reversible, EC 1.1.1.75, 2.3.1.37
   Aminoacetone + H+ + NADH ⇌ 1-Aminopropan-2-ol + NAD+  (cytosol)
   Genes: BWG_3614

6. homoserine dehydrogenase (NADPH), EC 1.1.1.3
   L-Homoserine + NADP+ ⇌ L-Aspartate 4-semialdehyde + H+ + NADPH  (cytosol)
   Genes: BWG_3609 or BWG_0002

7. dihydrodipicolinate synthase
   L-Aspartate 4-semialdehyde + Pyruvate → 2,3-Dihydrodipicolinate + 2 H2O + H+  (cytosol)
   Genes: BWG_2242

8. dihydrodipicolinate reductase (NADPH), EC 1.3.1.26
   2,3-Dihydrodipicolinate + H+ + NADPH → NADP+ + 2,3,4,5-Tetrahydrodipicolinate  (cytosol)
   Genes: BWG_0029

9. tetrahydrodipicolinate succinylase, EC 2.3.1.117
   H2O + Succinyl-CoA + 2,3,4,5-Tetrahydrodipicolinate → CoA + N-Succinyl-2-L-amino-6-oxoheptanedioate  (cytosol)
   Genes: BWG_0158

10. succinyldiaminopimelate transaminase, EC 2.6.1.17
   2-Oxoglutarate + N-Succinyl-LL-2,6-diaminoheptanedioate ⇌ L-Glutamate + N-Succinyl-2-L-amino-6-oxoheptanedioate  (cytosol)
   Genes: BWG_3051

11. homoserine kinase, EC 2.7.1.39
   ATP + L-Homoserine → ADP + H+ + O-Phospho-L-homoserine  (cytosol)
   Genes: BWG_0003

12. threonine synthase, EC 4.2.3.1
   H2O + O-Phospho-L-homoserine → Phosphate + L-Threonine  (cytosol)
   Genes: BWG_0004

13. phospho-L-threonine phosphatase (periplasmic), EC 3.1.3
   H2O + L-Threonine O-3-phosphate → Phosphate + L-Threonine  (periplasm)
   Genes: BWG_3769

14. succinyl-diaminopimelate desuccinylase, EC 3.5.1.18
   H2O + N-Succinyl-LL-2,6-diaminoheptanedioate → LL-2,6-Diaminoheptanedioate + Succinate  (cytosol)
   Genes: BWG_2235

15. diaminopimelate epimerase, EC 5.1.1.7
   LL-2,6-Diaminoheptanedioate ⇌ meso-2,6-Diaminoheptanedioate  (cytosol)
   Genes: BWG_3488

16. diaminopimelate decarboxylase, EC 4.1.1.20
   meso-2,6-Diaminoheptanedioate + H+ → CO2 + L-Lysine  (cytosol)
   Genes: BWG_2574

17. lysine decarboxylase, EC 4.1.1.18
   H+ + L-Lysine → 1,5-Diaminopentane + CO2  (cytosol)
   Genes: BWG_0178